Cardiolipin Biosynthesis CL(a-13:0/i-15:0/a-13:0/a-17:0) (SMP0046243, PW047149)

Organism: Homo sapiens
Category: Disease

Summary:
Cardiolipin (CL) is an important component of the inner mitochondrial membrane where it constitutes about 20% of the total lipid composition. It is essential for the optimal function of numerous enzymes that are involved in mitochondrial energy metabolism. (Wikipedia) Cardiolipin biosynthesis occurs mainly in the mitochondria, but there also exists an alternative synthesis route for CDP-diacylglycerol that takes place in the endoplasmic reticulum. This second route may supplement this pathway. All membrane-localized enzymes are coloured dark green in the image. First, dihydroxyacetone phosphate (or glycerone phosphate) from glycolysis is used by the cytosolic enzyme glycerol-3-phosphate dehydrogenase [NAD(+)] to synthesize sn-glycerol 3-phosphate. Second, the mitochondrial outer membrane enzyme glycerol-3-phosphate acyltransferase esterifies an acyl-group to the sn-1 position of sn-glycerol 3-phosphate to form 1-acyl-sn-glycerol 3-phosphate (lysophosphatidic acid or LPA). Third, the enzyme 1-acyl-sn-glycerol-3-phosphate acyltransferase converts LPA into phosphatidic acid (PA or 1,2-diacyl-sn-glycerol 3-phosphate) by esterifying an acyl-group to the sn-2 position of the glycerol backbone. PA is then transferred to the inner mitochondrial membrane to continue cardiolipin synthesis. Fourth, magnesium-dependent phosphatidate cytidylyltransferase catalyzes the conversion of PA into CDP-diacylglycerol. Fifth, CDP-diacylglycerol--glycerol-3-phosphate 3-phosphatidyltransferase synthesizes phosphatidylglycerophosphate (PGP). Sixth, phosphatidylglycerophosphatase and protein-tyrosine phosphatase dephosphorylates PGP to form phosphatidylglycerol (PG). Last, cardiolipin synthase catalyzes the synthesis of cardiolipin by transferring a phosphatidyl group from a second CDP-diacylglycerol to PG. It requires a divalent metal cation cofactor. Newly synthesized cardiolipins undergo remodeling, a process carried out by the enzyme tafazzin. A mutated tafazzin gene disrupts this post-synthetic remodeling and causes Barth syndrome (BTHS), an X-linked human disease (PMID: 16973164). BTHS patients seem to lack acyl specificity and consequently, many potential cardiolipin species can exist (PMID: 16226238).

Proteins:
Phosphatidate cytidylyltransferase 2 (CDS2, O95674); Cardiolipin synthase (CRLS1, Q9UJA2); CDP-diacylglycerol--glycerol-3-phosphate 3-phosphatidyltransferase, mitochondrial (PGS1, Q32NB8); Glycerol-3-phosphate acyltransferase 1, mitochondrial (GPAM, Q9HCL2); Glycerol-3-phosphate dehydrogenase [NAD(+)], cytoplasmic (GPD1, P21695); Phosphatidylglycerophosphatase and protein-tyrosine phosphatase 1 (PTPMT1, Q8WUK0); 1-acyl-sn-glycerol-3-phosphate acyltransferase epsilon (AGPAT5, Q9NUQ2)

Metabolites:
Anteisotridecanoyl-CoA; CDP-DG(a-13:0/a-17:0); CDP-DG(a-13:0/i-15:0); CL(a-13:0/i-15:0/a-13:0/a-17:0); Coenzyme A; Cytidine monophosphate; Cytidine triphosphate; Dihydroxyacetone phosphate; Glycerol 3-phosphate; Hydrogen Ion; Isopentadecanoyl-CoA; LPA(a-13:0/0:0); NAD; NADH; PA(a-13:0/i-15:0); PG(a-13:0/i-15:0); PGP(a-13:0/i-15:0); Phosphate; Pyrophosphate; Water

Reactions and transport:
1. NADH + Dihydroxyacetone phosphate + Hydrogen Ion => NAD + Glycerol 3-phosphate; enzyme: Glycerol-3-phosphate dehydrogenase [NAD(+)], cytoplasmic (GPD1)
2. Anteisotridecanoyl-CoA + Glycerol 3-phosphate => Coenzyme A + LPA(a-13:0/0:0); enzyme: Glycerol-3-phosphate acyltransferase 1, mitochondrial (GPAM)
3. Isopentadecanoyl-CoA + LPA(a-13:0/0:0) => Coenzyme A + PA(a-13:0/i-15:0); enzyme: 1-acyl-sn-glycerol-3-phosphate acyltransferase epsilon (AGPAT5)
4. Cytidine triphosphate + PA(a-13:0/i-15:0) => CDP-DG(a-13:0/i-15:0) + Pyrophosphate; enzyme: Phosphatidate cytidylyltransferase 2 (CDS2); EC 2.7.7.41
5. CDP-DG(a-13:0/i-15:0) + Glycerol 3-phosphate => Cytidine monophosphate + PGP(a-13:0/i-15:0); enzyme: CDP-diacylglycerol--glycerol-3-phosphate 3-phosphatidyltransferase, mitochondrial (PGS1); EC 2.7.8.5
6. Water + PGP(a-13:0/i-15:0) => PG(a-13:0/i-15:0) + Phosphate; enzyme: Phosphatidylglycerophosphatase and protein-tyrosine phosphatase 1 (PTPMT1)
7. CDP-DG(a-13:0/a-17:0) + PG(a-13:0/i-15:0) => Cytidine monophosphate + CL(a-13:0/i-15:0/a-13:0/a-17:0); enzyme: Cardiolipin synthase (CRLS1)

Linked pathways:
Glycolysis via Dihydroxyacetone phosphate

References:
PMID 16678169, PMID 21173190, PMID 22409430, PMID 18238778, PMID 16460752, PMID 24549054, PMID 7772607, PMID 14702039, PMID 17974005